A KEGG organism pathway
Organism: Faecalibacterium prausnitzii SL3/3 (Prokaryotes > Bacteria > Clostridia > Faecalibacterium)
Projected from a reference pathway through KEGG orthologs, so not all of it need apply to this organism.

[Reaction sequence 1]
(1) Acetyl-[acyl-carrier protein] + Malonyl-[acyl-carrier protein] => Acetoacetyl-[acp]. Acetyl-[acyl-carrier protein] + Malonyl-[acyl-carrier protein] <=> Acetoacetyl-[acp] + CO2 + Acyl-carrier protein (R04355, EC 2.3.1.179). Catalysed by 3-oxoacyl-[acyl-carrier-protein] synthase II: FPR_14900.
(2) Acetoacetyl-[acp] => (3R)-3-Hydroxybutanoyl-[acyl-carrier protein]. (3R)-3-Hydroxybutanoyl-[acyl-carrier protein] + NADP+ <=> Acetoacetyl-[acp] + NADPH + H+ (R04533, EC 1.1.1.100). Catalysed by 3-oxoacyl-[acyl-carrier protein] reductase: FPR_14890.
(3) (3R)-3-Hydroxybutanoyl-[acyl-carrier protein] => But-2-enoyl-[acyl-carrier protein]. (3R)-3-Hydroxybutanoyl-[acyl-carrier protein] <=> But-2-enoyl-[acyl-carrier protein] + H2O (R04428, EC 4.2.1.59). Catalysed by 3-hydroxyacyl-[acyl-carrier-protein] dehydratase: FPR_14910.
(4) But-2-enoyl-[acyl-carrier protein] => Butyryl-[acp]. Butyryl-[acp] + NAD+ <=> But-2-enoyl-[acyl-carrier protein] + NADH + H+ (R04429, EC 1.3.1.9). Catalysed by enoyl-[acyl-carrier protein] reductase II: FPR_14860.
(5) Butyryl-[acp] + Malonyl-[acyl-carrier protein] => 3-Oxohexanoyl-[acp]. Butyryl-[acp] + Malonyl-[acyl-carrier protein] <=> 3-Oxohexanoyl-[acp] + CO2 + Acyl-carrier protein (R04952, EC 2.3.1.179). Catalysed by 3-oxoacyl-[acyl-carrier-protein] synthase II: FPR_14900.
(6) 3-Oxohexanoyl-[acp] => (3R)-3-Hydroxyhexanoyl-[acyl-carrier protein]. (3R)-3-Hydroxyhexanoyl-[acyl-carrier protein] + NADP+ <=> 3-Oxohexanoyl-[acp] + NADPH + H+ (R04953, EC 1.1.1.100). Catalysed by 3-oxoacyl-[acyl-carrier protein] reductase: FPR_14890.
(7) (3R)-3-Hydroxyhexanoyl-[acyl-carrier protein] => trans-Hex-2-enoyl-[acp]. (3R)-3-Hydroxyhexanoyl-[acyl-carrier protein] <=> trans-Hex-2-enoyl-[acp] + H2O (R04954, EC 4.2.1.59). Catalysed by 3-hydroxyacyl-[acyl-carrier-protein] dehydratase: FPR_14910.
(8) trans-Hex-2-enoyl-[acp] => Hexanoyl-[acp]. Hexanoyl-[acp] + NAD+ <=> trans-Hex-2-enoyl-[acp] + NADH + H+ (R04955, EC 1.3.1.9). Catalysed by enoyl-[acyl-carrier protein] reductase II: FPR_14860.
(9) Hexanoyl-[acp] + Malonyl-[acyl-carrier protein] => 3-Oxooctanoyl-[acp]. Hexanoyl-[acp] + Malonyl-[acyl-carrier protein] <=> 3-Oxooctanoyl-[acp] + CO2 + Acyl-carrier protein (R04957, EC 2.3.1.179). Catalysed by 3-oxoacyl-[acyl-carrier-protein] synthase II: FPR_14900.
(10) 3-Oxooctanoyl-[acp] => (3R)-3-Hydroxyoctanoyl-[acyl-carrier protein]. (3R)-3-Hydroxyoctanoyl-[acyl-carrier protein] + NADP+ <=> 3-Oxooctanoyl-[acp] + NADPH + H+ (R04536, EC 1.1.1.100). Catalysed by 3-oxoacyl-[acyl-carrier protein] reductase: FPR_14890.
(11) (3R)-3-Hydroxyoctanoyl-[acyl-carrier protein] => trans-Oct-2-enoyl-[acp]. (3R)-3-Hydroxyoctanoyl-[acyl-carrier protein] <=> trans-Oct-2-enoyl-[acp] + H2O (R04537, EC 4.2.1.59). Catalysed by 3-hydroxyacyl-[acyl-carrier-protein] dehydratase: FPR_14910.
(12) trans-Oct-2-enoyl-[acp] => Octanoyl-[acp]. Octanoyl-[acp] + NAD+ <=> trans-Oct-2-enoyl-[acp] + NADH + H+ (R04958, EC 1.3.1.9). Catalysed by enoyl-[acyl-carrier protein] reductase II: FPR_14860.
(13) Octanoyl-[acp] + Malonyl-[acyl-carrier protein] => 3-Oxodecanoyl-[acp]. Octanoyl-[acp] + Malonyl-[acyl-carrier protein] <=> 3-Oxodecanoyl-[acp] + CO2 + Acyl-carrier protein (R04960, EC 2.3.1.179). Catalysed by 3-oxoacyl-[acyl-carrier-protein] synthase II: FPR_14900.
(14) 3-Oxodecanoyl-[acp] => (3R)-3-Hydroxydecanoyl-[acyl-carrier protein]. (3R)-3-Hydroxydecanoyl-[acyl-carrier protein] + NADP+ <=> 3-Oxodecanoyl-[acp] + NADPH (R04534, EC 1.1.1.100). Catalysed by 3-oxoacyl-[acyl-carrier protein] reductase: FPR_14890.
(15) (3R)-3-Hydroxydecanoyl-[acyl-carrier protein] => trans-Dec-2-enoyl-[acp]. (3R)-3-Hydroxydecanoyl-[acyl-carrier protein] <=> trans-Dec-2-enoyl-[acp] + H2O (R04535, EC 4.2.1.59). Catalysed by 3-hydroxyacyl-[acyl-carrier-protein] dehydratase: FPR_14910.
(16) trans-Dec-2-enoyl-[acp] => Decanoyl-[acp]. Decanoyl-[acp] + NAD+ <=> trans-Dec-2-enoyl-[acp] + NADH + H+ (R04961, EC 1.3.1.9). Catalysed by enoyl-[acyl-carrier protein] reductase II: FPR_14860.
(17) Decanoyl-[acp] + Malonyl-[acyl-carrier protein] => 3-Oxododecanoyl-[acp]. Decanoyl-[acp] + Malonyl-[acyl-carrier protein] <=> 3-Oxododecanoyl-[acp] + CO2 + Acyl-carrier protein (R04963, EC 2.3.1.179). Catalysed by 3-oxoacyl-[acyl-carrier-protein] synthase II: FPR_14900.
(18) 3-Oxododecanoyl-[acp] => (3R)-3-Hydroxydodecanoyl-[acyl-carrier protein]. (3R)-3-Hydroxydodecanoyl-[acyl-carrier protein] + NADP+ <=> 3-Oxododecanoyl-[acp] + NADPH + H+ (R04964, EC 1.1.1.100). Catalysed by 3-oxoacyl-[acyl-carrier protein] reductase: FPR_14890.
(19) (3R)-3-Hydroxydodecanoyl-[acyl-carrier protein] => trans-Dodec-2-enoyl-[acp]. (3R)-3-Hydroxydodecanoyl-[acyl-carrier protein] <=> trans-Dodec-2-enoyl-[acp] + H2O (R04965, EC 4.2.1.59). Catalysed by 3-hydroxyacyl-[acyl-carrier-protein] dehydratase: FPR_14910.
(20) trans-Dodec-2-enoyl-[acp] => Dodecanoyl-[acyl-carrier protein]. Dodecanoyl-[acyl-carrier protein] + NAD+ <=> trans-Dodec-2-enoyl-[acp] + NADH + H+ (R04724, EC 1.3.1.9). Catalysed by enoyl-[acyl-carrier protein] reductase II: FPR_14860.
(21) Dodecanoyl-[acyl-carrier protein] + Malonyl-[acyl-carrier protein] => 3-Oxotetradecanoyl-[acp]. Dodecanoyl-[acyl-carrier protein] + Malonyl-[acyl-carrier protein] <=> 3-Oxotetradecanoyl-[acp] + CO2 + Acyl-carrier protein (R04726, EC 2.3.1.179). Catalysed by 3-oxoacyl-[acyl-carrier-protein] synthase II: FPR_14900.
(22) 3-Oxotetradecanoyl-[acp] => (3R)-3-Hydroxytetradecanoyl-[acyl-carrier protein]. (3R)-3-Hydroxytetradecanoyl-[acyl-carrier protein] + NADP+ <=> 3-Oxotetradecanoyl-[acp] + NADPH + H+ (R04566, EC 1.1.1.100). Catalysed by 3-oxoacyl-[acyl-carrier protein] reductase: FPR_14890.
(23) (3R)-3-Hydroxytetradecanoyl-[acyl-carrier protein] => trans-Tetradec-2-enoyl-[acp]. (3R)-3-Hydroxytetradecanoyl-[acyl-carrier protein] <=> trans-Tetradec-2-enoyl-[acp] + H2O (R04568, EC 4.2.1.59). Catalysed by 3-hydroxyacyl-[acyl-carrier-protein] dehydratase: FPR_14910.
(24) trans-Tetradec-2-enoyl-[acp] => Tetradecanoyl-[acp]. Tetradecanoyl-[acp] + NAD+ <=> trans-Tetradec-2-enoyl-[acp] + NADH + H+ (R04966, EC 1.3.1.9). Catalysed by enoyl-[acyl-carrier protein] reductase II: FPR_14860.
(25) Tetradecanoyl-[acp] + Malonyl-[acyl-carrier protein] => 3-Oxohexadecanoyl-[acp]. Tetradecanoyl-[acp] + Malonyl-[acyl-carrier protein] <=> 3-Oxohexadecanoyl-[acp] + CO2 + Acyl-carrier protein (R04968, EC 2.3.1.179). Catalysed by 3-oxoacyl-[acyl-carrier-protein] synthase II: FPR_14900.
(26) 3-Oxohexadecanoyl-[acp] => (3R)-3-Hydroxypalmitoyl-[acyl-carrier protein]. (3R)-3-Hydroxypalmitoyl-[acyl-carrier protein] + NADP+ <=> 3-Oxohexadecanoyl-[acp] + NADPH + H+ (R04543, EC 1.1.1.100). Catalysed by 3-oxoacyl-[acyl-carrier protein] reductase: FPR_14890.
(27) (3R)-3-Hydroxypalmitoyl-[acyl-carrier protein] => trans-Hexadec-2-enoyl-[acp]. (3R)-3-Hydroxypalmitoyl-[acyl-carrier protein] <=> trans-Hexadec-2-enoyl-[acp] + H2O (R04544, EC 4.2.1.59). Catalysed by 3-hydroxyacyl-[acyl-carrier-protein] dehydratase: FPR_14910.
(28) trans-Hexadec-2-enoyl-[acp] => Hexadecanoyl-[acp]. Hexadecanoyl-[acp] + NAD+ <=> trans-Hexadec-2-enoyl-[acp] + NADH + H+ (R04969, EC 1.3.1.9). Catalysed by enoyl-[acyl-carrier protein] reductase II: FPR_14860.

[Reaction sequence 2 (genes listed for only part of it)]
(1) Acetyl-CoA => Malonyl-CoA. ATP + Acetyl-CoA + HCO3- <=> ADP + Orthophosphate + Malonyl-CoA (R00742, EC 6.4.1.2). Catalysed by acetyl-CoA carboxylase carboxyl transferase subunit alpha: FPR_14840; acetyl-CoA carboxylase carboxyl transferase subunit beta: FPR_14830.
(2) Malonyl-CoA => Malonyl-[acyl-carrier protein]. Malonyl-CoA + Acyl-carrier protein <=> CoA + Malonyl-[acyl-carrier protein] (R01626, EC 2.3.1.39). Catalysed by [acyl-carrier-protein] S-malonyltransferase: FPR_14880.
(3) From the substrate of step 1: Acetyl-CoA => Acetyl-[acyl-carrier protein]. Reaction R01624. No gene is listed for this step.
(4) Acetyl-[acyl-carrier protein] + Malonyl-[acyl-carrier protein] => Acetoacetyl-[acp]. Reaction R04355 (FPR_14900), as in step 1 of reaction sequence 1.
  Alternative to steps 3-4: Acetyl-CoA + Malonyl-[acyl-carrier protein] => Acetoacetyl-[acp]. Acetyl-CoA + Malonyl-[acyl-carrier protein] <=> Acetoacetyl-[acp] + CoA + CO2 (R10707, EC 2.3.1.180). Catalysed by 3-oxoacyl-[acyl-carrier-protein] synthase III: FPR_14850.

[Further reactions]
  Hexanoyl-CoA => trans-Hex-2-enoyl-CoA. Hexanoyl-CoA + FAD <=> trans-Hex-2-enoyl-CoA + FADH2 (R04751, EC 1.3.8.1). Catalysed by butyryl-CoA dehydrogenase: FPR_29610.
  3-Oxohexanoyl-CoA <=> Butanoyl-CoA + Acetyl-CoA. Acetyl-CoA + Butanoyl-CoA <=> CoA + 3-Oxohexanoyl-CoA (R01177, EC 2.3.1.9). Catalysed by acetyl-CoA C-acetyltransferase: FPR_29580.
  Butanoyl-CoA <=> Crotonoyl-CoA. Butanoyl-CoA + FAD <=> FADH2 + Crotonoyl-CoA (R01175, EC 1.3.8.1). Catalysed by butyryl-CoA dehydrogenase: FPR_29610.
  Acetoacetyl-CoA <=> Acetyl-CoA. 2 Acetyl-CoA <=> CoA + Acetoacetyl-CoA (R00238, EC 2.3.1.9). Catalysed by acetyl-CoA C-acetyltransferase: FPR_29580.
  Hexadecanoic acid => Palmitoyl-CoA. ATP + Hexadecanoic acid + CoA <=> AMP + Palmitoyl-CoA + Diphosphate (R01280, EC 6.2.1.3). Catalysed by long-chain-fatty-acid---CoA ligase: FPR_02970, FPR_12530.
  Hexadecanoyl-[acp] => 3-Oxostearoyl-[acp]. Hexadecanoyl-[acp] + Malonyl-[acyl-carrier protein] <=> 3-Oxostearoyl-[acp] + Acyl-carrier protein + CO2 (R07762, EC 2.3.1.179). Catalysed by 3-oxoacyl-[acyl-carrier-protein] synthase II: FPR_14900.
  3-Oxostearoyl-[acp] => (3R)-3-Hydroxyoctadecanoyl-[acyl-carrier protein]. 3-Oxostearoyl-[acp] + NADPH + H+ <=> (3R)-3-Hydroxyoctadecanoyl-[acyl-carrier protein] + NADP+ (R07763, EC 1.1.1.100). Catalysed by 3-oxoacyl-[acyl-carrier protein] reductase: FPR_14890.
  (3R)-3-Hydroxyoctadecanoyl-[acyl-carrier protein] => (2E)-Octadecenoyl-[acp]. (3R)-3-Hydroxyoctadecanoyl-[acyl-carrier protein] <=> (2E)-Octadecenoyl-[acp] + H2O (R07764, EC 2.3.1.-, 4.2.1.-). Catalysed by 3-hydroxyacyl-[acyl-carrier-protein] dehydratase: FPR_14910.
  (2E)-Octadecenoyl-[acp] => Octadecanoyl-[acyl-carrier protein]. (2E)-Octadecenoyl-[acp] + NADH + H+ <=> Octadecanoyl-[acyl-carrier protein] + NAD+ (R07765, EC 1.3.1.9). Catalysed by enoyl-[acyl-carrier protein] reductase II: FPR_14860.

This pathway is Fatty acid metabolism - Faecalibacterium prausnitzii SL3/3.
KEGG pathway fpa01212
Class: Pathway map

[Modules complete in this genome]
  beta-Oxidation, acyl-CoA synthesis (M00086)
  Fatty acid biosynthesis, elongation (M00083)
